Cardiolipin Biosynthesis CL(14:0/16:1(11Z)/18:1(9Z)/18:1(11Z)) (SMP0008259, PW009117)

Organism: Saccharomyces cerevisiae
Category: Metabolic

Summary:
The biosynthesis of cardiolipin (CL) begins in the endoplasmic reticulum. Glycerone phosphate interacts with an NADPH resulting in the release of NADP and glycerol 3-phosphate. Glycerol 3-phosphate reacts with glycerol-3-phosphate O-acyltransferase resulting in the release of 1-acyl-sn-glycerol 3-phosphate (lysophosphatidic acid or LysoPA). The resulting compound reacts with an acyl-CoA via lysophosphatidate acyltransferase, resulting in the release of a phosphatidic acid (PA or 1,2-diacyl-sn-glycerol 3-phosphate). Phosphatidic acid is transported to the mitochondrial outer membrane. Once in, it gets transported into the mitochondrial inner membrane. The phosphatidic acid reacts with cytidine triphosphate through a phosphatidate cytidyltransferase resulting in the release of a CDP-diacylglycerol (CDP-DG). The resulting compound reacts with a glycerol 3-phosphate through a CDP-diacylglycerol-glycerol-3-phosphate 3-phosphatidyltransferase resulting in the release of cytidine monophosphate and phosphatidylglycerophosphate (PGP). PGP reacts with phosphatidylglycerophosphatase GEP4 resulting in the release of phosphatidylglycerol (PG). PG reacts with a CDP-DG through a cardiolipin synthase resulting in the release of CL and cytidine monophosphate. Cardiolipin remodelling begins with the removal of an acyl chain to form 1-monolysocardiolipin (1-MLCL) via the lipase Cld1p. This is followed by the enzyme Taz1p transferring an acyl chain from a phospholipid (e.g. phosphatidylcholine) to reform cardiolipin.

Proteins:
Glycerol-3-phosphate O-acyltransferase 2 (GPT2, P36148); Glycerol-3-phosphate O-acyltransferase 1 (SCT1, P32784); acyl-CoA:lyso-phospholipid acyltransferase (ALE1, Q08548); Probable 1-acyl-sn-glycerol-3-phosphate acyltransferase (SLC1, P33333); Lipase 4 (TGL4, P36165); Lysophosphatidic acid:oleoyl-CoA acyltransferase 1 (LOA1, Q06508); Lipase 5 (TGL5, Q12043); CDP-diacylglycerol--glycerol-3-phosphate 3-phosphatidyltransferase (PGS1, P25578); Phosphatidate cytidylyltransferase, mitochondrial (TAM41, P53230); Phosphatidylglycerophosphatase GEP4, mitochondrial (GEP4, P38812); Protein UPS1, mitochondrial (UPS1, Q05776); Mitochondrial distribution and morphology protein 34 (MDM34, P53083); Phosphatidate cytidylyltransferase (CDS1, P38221); Mitochondrial distribution and morphology protein 35 (MDM35, O60200); Maintenance of mitochondrial morphology protein 1 (MMM1, P41800); Mitochondrial distribution and morphology protein 10 (MDM10, P18409); Mitochondrial distribution and morphology protein 12 (MDM12, Q92328); Cardiolipin synthase (CMP-forming) (CRD1, Q07560); lipase Cldp1 (CENPK1137D_3078, N1P9W4); transacylase Taz1p (CENPK1137D_1833, N1NWI7)

Metabolites:
(2E)-Hexadecenoyl-CoA; 1-MLCL(0:0/16:0/16:0/16:0); 1-palmitoylglycerol 3-phosphate; 2-MLCL(16:0/16:0/16:0/0:0); CDP-DG(14:0/16:1(11Z)); CDP-DG(18:1(9Z)/18:1(11Z)); CL(14:0/16:1(11Z)/18:1(9Z)/18:1(11Z)); Coenzyme A; Cytidine monophosphate; Cytidine triphosphate; Glycerol 3-phosphate; Glycerone phosphate; Hydrogen Ion; NADP; NADPH; PA(14:0/16:1(11Z)); PG(14:0/16:1(11Z)); PGP(14:0/16:1(11Z)); Palmityl-CoA; Phosphate; Pyrophosphate; Water

Reactions:
1. Hydrogen Ion + Glycerone phosphate + NADPH => NADP + Glycerol 3-phosphate
2. (2E)-Hexadecenoyl-CoA + Glycerol 3-phosphate => Coenzyme A + 1-palmitoylglycerol 3-phosphate; enzyme: Glycerol-3-phosphate O-acyltransferase (GPT2, SCT1)
3. Palmityl-CoA + 1-palmitoylglycerol 3-phosphate => Coenzyme A + PA(14:0/16:1(11Z)); enzyme: oleoyl-CoA: lysophosphatidate acyltransferase (LOA1, ALE1, TGL4, SLC1, TGL5)
4. Transport: PA(14:0/16:1(11Z)) [Mitochondrial Outer Membrane] => PA(14:0/16:1(11Z)) [Inner Membrane]; transporter: Ups1/Mdm35p heterodimer (UPS1, MDM35)
5. Transport: PA(14:0/16:1(11Z)) [Endoplasmic Reticulum] => PA(14:0/16:1(11Z)) [Mitochondrial Outer Membrane]; transporter: ERMES COMPLEX (MMM1, MDM12, MDM10, MDM34)
6. PA(14:0/16:1(11Z)) + Cytidine triphosphate + Hydrogen Ion => CDP-DG(14:0/16:1(11Z)) + Pyrophosphate; enzyme: Phosphatidate cytidylyltransferase (CDS1, TAM41); EC 2.7.7.41
7. CDP-DG(14:0/16:1(11Z)) + Glycerol 3-phosphate => Cytidine monophosphate + Hydrogen Ion + PGP(14:0/16:1(11Z)); enzyme: CDP-diacylglycerol--glycerol-3-phosphate 3-phosphatidyltransferase (PGS1); EC 2.7.8.5
8. Water + PGP(14:0/16:1(11Z)) => PG(14:0/16:1(11Z)) + Phosphate; enzyme: Phosphatidylglycerophosphatase GEP4, mitochondrial (GEP4); EC 3.1.3.27
9. CDP-DG(18:1(9Z)/18:1(11Z)) + PG(14:0/16:1(11Z)) => Cytidine monophosphate + CL(14:0/16:1(11Z)/18:1(9Z)/18:1(11Z)) + Hydrogen Ion; enzyme: Cardiolipin synthase (CMP-forming) (CRD1); EC 2.7.8.41
10. CL(14:0/16:1(11Z)/18:1(9Z)/18:1(11Z)) => CL(14:0/16:1(11Z)/18:1(9Z)/18:1(11Z)) (the change is not specified)
11. CL(14:0/16:1(11Z)/18:1(9Z)/18:1(11Z)) => 1-MLCL(0:0/16:0/16:0/16:0); enzyme: lipase Cldp1 (CENPK1137D_3078)
12. 1-MLCL(0:0/16:0/16:0/16:0) => 2-MLCL(16:0/16:0/16:0/0:0)
13. 2-MLCL(16:0/16:0/16:0/0:0) => 2-MLCL(16:0/16:0/16:0/0:0) (the change is not specified)
14. 2-MLCL(16:0/16:0/16:0/0:0) => CL(14:0/16:1(11Z)/18:1(9Z)/18:1(11Z)); enzyme: transacylase Taz1p (CENPK1137D_1833)